Cardiolipin Biosynthesis CL(18:1(9Z)/20:4(5Z,8Z,11Z,14Z)/22:0/22:1(13Z)) (SMP0099537, PW100560)

Organism: Drosophila melanogaster
Category: Metabolic

Summary:
Cardiolipin (CL) is an important component of the inner mitochondrial membrane where it constitutes about 20% of the total lipid composition. It is essential for the optimal function of numerous enzymes that are involved in mitochondrial energy metabolism (Wikipedia). Cardiolipin biosynthesis occurs mainly in the mitochondria, but there also exists an alternative synthesis route for CDP-diacylglycerol that takes place in the endoplasmic reticulum. This second route may supplement this pathway. All membrane-localized enzymes are coloured dark green in the image. First, dihydroxyacetone phosphate (or glycerone phosphate) from glycolysis is used by the cytosolic enzyme glycerol-3-phosphate dehydrogenase [NAD(+)] to synthesize sn-glycerol 3-phosphate. Second, the mitochondrial outer membrane enzyme glycerol-3-phosphate acyltransferase esterifies an acyl-group to the sn-1 position of sn-glycerol 3-phosphate to form 1-acyl-sn-glycerol 3-phosphate (lysophosphatidic acid or LPA). Third, the enzyme 1-acyl-sn-glycerol-3-phosphate acyltransferase converts LPA into phosphatidic acid (PA or 1,2-diacyl-sn-glycerol 3-phosphate) by esterifying an acyl-group to the sn-2 position of the glycerol backbone. PA is then transferred to the inner mitochondrial membrane to continue cardiolipin synthesis. Fourth, magnesium-dependent phosphatidate cytidylyltransferase catalyzes the conversion of PA into CDP-diacylglycerol. Fifth, CDP-diacylglycerol--glycerol-3-phosphate 3-phosphatidyltransferase synthesizes phosphatidylglycerophosphate (PGP). Sixth, phosphatidylglycerophosphatase and protein-tyrosine phosphatase dephosphorylates PGP to form phosphatidylglycerol (PG). Last, cardiolipin synthase catalyzes the synthesis of cardiolipin by transferring a phosphatidyl group from a second CDP-diacylglycerol to PG. It requires a divalent metal cation cofactor.

Reactions and transport:
1. NADH + Dihydroxyacetone phosphate + Hydrogen Ion => NAD + Glycerol 3-phosphate; catalysed by Glycerol-3-phosphate dehydrogenase [NAD(+)], cytoplasmic (Gpdh)
2. Oleoyl-CoA + Glycerol 3-phosphate => Coenzyme A + LPA(18:1(9Z)/0:0); catalysed by BcDNA.GH07066 (mino)
3. LPA(18:1(9Z)/0:0) + Arachidonyl-CoA => PA(18:1(9Z)/20:4(5Z,8Z,11Z,14Z)) + Coenzyme A; catalysed by 1-acyl-sn-glycerol-3-phosphate acyltransferase (Agpat1)
4. Transport: PA(18:1(9Z)/20:4(5Z,8Z,11Z,14Z)) [Mitochondrial Outer Membrane] => PA(18:1(9Z)/20:4(5Z,8Z,11Z,14Z)) [Mitochondrial Inner Membrane]
5. PA(18:1(9Z)/20:4(5Z,8Z,11Z,14Z)) + Cytidine triphosphate => CDP-DG(18:1(9Z)/20:4(5Z,8Z,11Z,14Z)) + Pyrophosphate; catalysed by Phosphatidate cytidylyltransferase (CdsA-RA); EC 2.7.7.41
6. CDP-DG(18:1(9Z)/20:4(5Z,8Z,11Z,14Z)) + Glycerol 3-phosphate => Cytidine monophosphate + PGP(18:1(9Z)/20:4(5Z,8Z,11Z,14Z)); catalysed by CDP-diacylglycerol--glycerol-3-phosphate 3-phosphatidyltransferase (PL D); EC 2.7.8.5
7. Water + PGP(18:1(9Z)/20:4(5Z,8Z,11Z,14Z)) => Phosphate + PG(18:1(9Z)/20:4(5Z,8Z,11Z,14Z)); catalysed by Phosphatidylglycerophosphatase and protein-tyrosine phosphatase 1 (PTPMT1)
8. CDP-DG(22:0/22:1(13Z)) + PG(18:1(9Z)/20:4(5Z,8Z,11Z,14Z)) => Cytidine monophosphate + CL(18:1(9Z)/20:4(5Z,8Z,11Z,14Z)/22:0/22:1(13Z)); catalysed by Probable cardiolipin synthase (CMP-forming) (CLS)

Linked pathways:
Glycolysis via Dihydroxyacetone phosphate

Proteins:
Phosphatidate cytidylyltransferase (CdsA-RA, B6IDT4); BcDNA.GH07066 (mino, Q9Y137); 1-acyl-sn-glycerol-3-phosphate acyltransferase (Agpat1, Q9VYJ4); Glycerol-3-phosphate dehydrogenase [NAD(+)], cytoplasmic (Gpdh, Q9VML0); CDP-diacylglycerol--glycerol-3-phosphate 3-phosphatidyltransferase (PL D, Q9VE36); Phosphatidylglycerophosphatase and protein-tyrosine phosphatase 1 (PTPMT1, Q9VCI6); Probable cardiolipin synthase (CMP-forming) (CLS, Q9VBN4)

Metabolites:
Arachidonyl-CoA; CDP-DG(18:1(9Z)/20:4(5Z,8Z,11Z,14Z)); CDP-DG(22:0/22:1(13Z)); CL(18:1(9Z)/20:4(5Z,8Z,11Z,14Z)/22:0/22:1(13Z)); Coenzyme A; Cytidine monophosphate; Cytidine triphosphate; Dihydroxyacetone phosphate; Glycerol 3-phosphate; Hydrogen Ion; LPA(18:1(9Z)/0:0); NAD; NADH; Oleoyl-CoA; PA(18:1(9Z)/20:4(5Z,8Z,11Z,14Z)); PG(18:1(9Z)/20:4(5Z,8Z,11Z,14Z)); PGP(18:1(9Z)/20:4(5Z,8Z,11Z,14Z)); Phosphate; Pyrophosphate; Water